Drug metabolism - cytochrome P450 in Streptococcus sp. HSISS2
Subsystem of 1316411.3 (emmamglass/PATHGENN), a genome-scale metabolic model of Streptococcus sp. HSISS2. It holds 4 reactions and 6 genes.
The model file names no subsystems; reactions are grouped by the subsystem or pathway that their identifiers have in BiGG, VMH, KEGG or MetaCyc, so a group may be only a fragment of its pathway.
The model names genes by KEGG entries, such as ssah:HSISS4_01053. These are probably homologs, not this organism's own genes.

reaction | equation | compartment | EC | gene rule | PMID
2-phenyl-1,3-propanediol monocarbamate:NAD+ oxidoreductase | 2-Phenyl-1,3-propanediol monocarbamate + NAD ⇌ 3-Carbamoyl-2-phenylpropionaldehyde + NADH + H+ | cytosol | 1.1.1.1 | ssah:HSISS4_01053 or stc:str0936 or lfu:HR49_11570 or stl:stu0936 | -
4-hydroxy-5-phenyltetrahydro-1,3-oxazin-2-one:NAD+ oxidoreductase | 4-Hydroxy-5-phenyltetrahydro-1,3-oxazin-2-one + NAD → 5-Phenyl-1,3-oxazinane-2,4-dione + NADH + H+ | cytosol | 1.1.1.1 | ssah:HSISS4_01053 or stc:str0936 or lfu:HR49_11570 or stl:stu0936 | -
alcophosphamide:NAD+ oxidoreductase | Aldophosphamide + NADH + H+ ⇌ Alcophosphamide + NAD | cytosol | 1.1.1.1 | ssah:HSISS4_01053 or stc:str0936 or lfu:HR49_11570 or stl:stu0936 | -
4-Glutathionyl Cyclophosphamide Hydrolase | GSH + Aldophosphamide ⇌ 4-Glutathionyl cyclophosphamide + H2O | cytosol | 2.5.1.18 | sar:SAR0971 or sjp:SJA_C1-19860 | -